Carbon fixation pathways in prokaryotes in Agrobacterium radiobacter (strain K84 / ATCC BAA-868)
Subsystem of Path2Models BMID000000141141, a genome-scale metabolic model of Agrobacterium radiobacter (strain K84 / ATCC BAA-868). It holds 34 reactions and 96 genes.
The model assigns no subsystems; reactions are grouped by the KEGG pathway of their KEGG reaction, so a group may be only a fragment of its pathway. Arrows are two-way because the pipeline did not curate directions.

- ADP + phosphate + succinyl-CoA(5-) <-> CoA + succinate(2-) + ATP in the intracellular. Succinate:CoA ligase (ADP-forming) (EC 6.2.1.4, 6.2.1.5), encoded by Arad_4333 or Arad_4336.
- H(+) + succinate(2-) + FAD <-> H(+) + FADH2 + fumarate(2-) in the intracellular. Succinate:(acceptor) oxidoreductase (EC 1.3.5.1, 1.3.99.1), encoded by Arad_12333 or Arad_4342 or Arad_4345 or Arad_4346 or Arad_4348.
- H2O + fumarate(2-) <-> (S)-malate in the intracellular. (S)-malate hydro-lyase (fumarate-forming) (EC 4.2.1.2), encoded by Arad_2691 or Arad_2694 or MetaCyc_GHU8_2085_MONOMER or MetaCyc_GHU8_2086_MONOMER.
- H(+) + NADH(2-) + oxaloacetate <-> NAD(+) + (S)-malate in the intracellular. (S)-malate:NAD+ oxidoreductase (EC 1.1.1.299, 1.1.1.37, 1.1.1.38), encoded by Arad_4338.
- succinyl-CoA(5-) + (S)-malate <-> (S)-malyl-CoA + succinate(2-) in the intracellular. succinyl-CoA:malate CoA-transferase (EC 2.8.3.-), encoded by Arad_4333 or Arad_4336.
- acetyl-CoA(4-) + glyoxylate <-> (S)-malyl-CoA in the intracellular. (3S)-3-carboxy-3-hydroxypropanoyl-CoA glyoxylate-lyase (acetyl-CoA-forming) (EC 4.1.3.24), no gene assigned.
- H(+) + NADH(2-) + acetoacetyl-CoA(4-) <-> (S)-3-hydroxybutanoyl-CoA(4-) + NAD(+) in the intracellular. (S)-3-Hydroxybutanoyl-CoA:NAD+ oxidoreductase (EC 1.1.1.157, 1.1.1.211, 1.1.1.35), encoded by Arad_0816 or Arad_4195 or Arad_8405.
- H2O + crotonoyl-CoA(4-) <-> (S)-3-hydroxybutanoyl-CoA(4-) in the intracellular. (S)-3-Hydroxybutanoyl-CoA hydro-lyase (EC 4.2.1.-, 4.2.1.116, 4.2.1.17, 4.2.1.55), encoded by Arad_0598 or Arad_0816 or Arad_0836 or MetaCyc_GHU8_3945_MONOMER or MetaCyc_GHU8_4962_MONOMER or MetaCyc_GHU8_6097_MONOMER or MetaCyc_GHU8_473_MONOMER or MetaCyc_GHU8_647_MONOMER or MetaCyc_GHU8_921_MONOMER or MetaCyc_GHU8_1065_MONOMER or MetaCyc_GHU8_1705_MONOMER or MetaCyc_GHU8_2480_MONOMER or MetaCyc_GHU8_2481_MONOMER.
- H(+) + NADH(2-) + (6R)-5,10-methylenetetrahydrofolate <-> 5-methyltetrahydrofolate(2-) + NAD(+) in the intracellular. 5-methyltetrahydrofolate:NAD+ oxidoreductase (EC 1.5.1.20), encoded by Arad_3026 or MetaCyc_GHU8_2342_MONOMER.
- H2O + cis-aconitate(3-) <-> isocitrate(3-) in the intracellular. isocitrate hydro-lyase (cis-aconitate-forming) (EC 4.2.1.3), encoded by Arad_4394.
- CO(2) + 2-oxoglutarate + NADPH <-> NADP(+) + isocitrate(3-) in the intracellular. Isocitrate:NADP+ oxidoreductase (decarboxylating) (EC 1.1.1.42), encoded by Arad_2613.
- H(+) + malonyl-CoA(5-) + NADPH <-> CoA + 3-oxopropanoate + NADP(+) in the intracellular. 3-oxopropanoate:NADP+ oxidoreductase (CoA-malonylating) (EC 1.2.1.-, 1.2.1.18, 1.2.1.75), encoded by Arad_0974.
- (6R)-5,10-methylenetetrahydrofolate + NADP(+) <-> (6R)-5,10-methenyltetrahydrofolate + NADPH in the intracellular. 5,10-methylenetetrahydrofolate:NADP+ oxidoreductase (EC 1.5.1.5), encoded by Arad_0930 or Arad_8371 or MetaCyc_GHU8_4933_MONOMER or MetaCyc_GHU8_5209_MONOMER or MetaCyc_GHU8_728_MONOMER.
- H2O + (6R)-5,10-methenyltetrahydrofolate <-> H(+) + 10-formyltetrahydrofolate(2-) in the intracellular. 5,10-Methenyltetrahydrofolate 5-hydrolase (decyclizing) (EC 3.5.4.9, 6.3.4.3), encoded by Arad_0930 or Arad_8371 or MetaCyc_GHU8_4933_MONOMER or MetaCyc_GHU8_5209_MONOMER or MetaCyc_GHU8_728_MONOMER.
- ATP + formate + (6S)-5,6,7,8-tetrahydrofolate <-> 10-formyltetrahydrofolate(2-) + ADP + phosphate in the intracellular. Formate:tetrahydrofolate ligase (ADP-forming) (EC 3.5.4.9, 6.3.4.3), encoded by Arad_3259 or Arad_1724 or Arad_3802 or Arad_4926 or MetaCyc_GHU8_2529_MONOMER.
- formate + NADP(+) <-> CO(2) + NADPH in the intracellular. formate:NADP+ oxidoreductase (EC 1.2.1.2, 1.2.1.43), encoded by Arad_4282 or Arad_4285 or Arad_4286 or Arad_4287 or Arad_7907 or MetaCyc_GHU8_4578_MONOMER or MetaCyc_GHU8_5374_MONOMER or MetaCyc_GHU8_3323_MONOMER or MetaCyc_GHU8_3324_MONOMER or MetaCyc_GHU8_3325_MONOMER.
- CO(2) + reduced ferredoxin <-> oxidized ferredoxin + H2O + carbon monoxide(1+) in the intracellular. carbon-monoxide,water:ferredoxin oxidoreductase (EC 1.2.7.4), encoded by Arad_4266 or Arad_4268.
- H(+) + CO(2) + reduced ferredoxin + acetyl-CoA(4-) <-> CoA + oxidized ferredoxin + pyruvate in the intracellular. pyruvate:ferredoxin 2-oxidoreductase (CoA-acetylating) (EC 1.2.7.-, 1.2.7.1), encoded by Arad_2246 or Arad_2247 or Arad_2249 or Arad_2251 or Arad_4324.
- 2 H(+) + CO(2) + 2 reduced ferredoxin + succinyl-CoA(5-) <-> CoA + 2 oxidized ferredoxin + 2-oxoglutarate in the intracellular. 2-oxoglutarate:ferredoxin oxidoreductase (decarboxylating) (EC 1.2.7.3), encoded by Arad_2251 or Arad_4324 or Arad_4330 or Arad_4332.
- pyruvate + ATP + bicarbonate <-> H(+) + oxaloacetate + ADP + phosphate in the intracellular. Pyruvate:carbon-dioxide ligase (ADP-forming) (EC 6.4.1.1), encoded by Arad_4718 or MetaCyc_GHU8_3668_MONOMER.
- CoA + citrate + ATP <-> acetyl-CoA(4-) + oxaloacetate + ADP + phosphate in the intracellular. acetyl-CoA:oxaloacetate C-acetyltransferase [(pro-S)-carboxymethyl-forming, ADP-phosphorylating] (EC 2.3.3.8, 4.1.3.6), encoded by Arad_2236 or Arad_2445 or Arad_2446 or Arad_4903.
- diphosphate(3-) + AMP + acetyl-CoA(4-) <-> CoA + acetate + ATP in the intracellular. Acetate:CoA ligase (AMP-forming) (EC 6.2.1.1), encoded by Arad_4164 or Arad_4932 or MetaCyc_GHU8_3225_MONOMER or MetaCyc_GHU8_3839_MONOMER.
- acetyl phosphate(2-) + ADP <-> acetate + ATP in the intracellular. ATP:acetate phosphotransferase (EC 2.7.2.1, 2.7.2.15), encoded by Arad_7571 or MetaCyc_GHU8_4304_MONOMER.
- CoA + acetoacetyl-CoA(4-) <-> 2 acetyl-CoA(4-) in the intracellular. Acetyl-CoA:acetyl-CoA C-acetyltransferase (EC 2.3.1.16, 2.3.1.9), encoded by Arad_0815 or Arad_4554 or Arad_4682.
- H(+) + malonyl-CoA(5-) + ADP + phosphate <-> acetyl-CoA(4-) + ATP + bicarbonate in the intracellular. Acetyl-CoA:carbon-dioxide ligase (ADP-forming) (EC 6.4.1.2), encoded by Arad_0030 or Arad_1925 or Arad_1927 or Arad_4239 or Arad_7473 or Arad_7474 or Arad_7497 or Arad_8585.
- H(+) + (S)-methylmalonyl-CoA(5-) + ADP + phosphate <-> ATP + bicarbonate + propionyl-CoA(4-) in the intracellular. Propanoyl-CoA:carbon-dioxide ligase (ADP-forming) (EC 6.4.1.3), encoded by Arad_2508 or Arad_2516.
- CoA + acetyl phosphate(2-) <-> acetyl-CoA(4-) + phosphate in the intracellular. acetyl-CoA:phosphate acetyltransferase (EC 2.3.1.8), encoded by MetaCyc_GHU8_2070_MONOMER.
- H(+) + oxaloacetate + phosphate <-> CO(2) + H2O + phosphoenolpyruvate in the intracellular. phosphate:oxaloacetate carboxy-lyase (adding phosphate;phosphoenolpyruvate-forming) (EC 4.1.1.31), encoded by Arad_0047.
- pyruvate + ATP + phosphate <-> H(+) + diphosphate(3-) + AMP + phosphoenolpyruvate in the intracellular. ATP:pyruvate,phosphate phosphotransferase (EC 2.7.9.1), encoded by Arad_1288 or MetaCyc_GHU8_997_MONOMER.
- H2O + pyruvate + ATP <-> 2 H(+) + AMP + phosphoenolpyruvate + phosphate in the intracellular. ATP:pyruvate,water phosphotransferase (EC 2.7.9.2), encoded by Arad_3783.
- H2O + cis-aconitate(3-) <-> citrate in the intracellular. citrate hydro-lyase (cis-aconitate-forming) (EC 4.2.1.3, 4.2.1.4), encoded by Arad_4394 or MetaCyc_GHU8_3413_MONOMER.
- succinyl-CoA(5-) <-> (R)-methylmalonyl-CoA(5-) in the intracellular. (R)-Methylmalonyl-CoA CoA-carbonylmutase (EC 5.4.99.2), encoded by Arad_1385 or Arad_1386.
- (R)-methylmalonyl-CoA(5-) <-> (S)-methylmalonyl-CoA(5-) in the intracellular. Methylmalonyl-CoA epimerase (EC 5.1.99.1), encoded by Arad_1868.
- H2O + acryloyl-CoA(4-) <-> 3-hydroxypropanoyl-CoA(4-) in the intracellular. 3-Hydroxypropionyl-CoA hydro-lyase (EC 4.2.1.116, 4.2.1.17), encoded by Arad_0598 or Arad_0816 or Arad_0836 or MetaCyc_GHU8_660_MONOMER.